AGORA2 Staphylococcus aureus M0998: Fatty acid synthesis
Organism: Staphylococcus aureus M0998
124 reactions and 11 genes.

reaction | equation | compartment | EC | gene rule | PMID
2-methylpropionyl-ACPmalonyl-[acyl-carrier-protein] C-acyltransferase (decarboxylating) | 2-methylpropionyl-ACP,isobutyryl-ACP + H+ + Malonyl-[acyl-carrier protein] → 4-methyl-3-oxo-pentanoyl-ACP + acyl carrier protein + CO2 | cytosol | 2.3.1.41 | U3W_RS06525 and U3W_RS06530 | -
4-methyl-3-oxo-pentanoyl-ACPNADP+ oxidoreductase | 4-methyl-3-oxo-pentanoyl-ACP + H+ + NADPH ⇌ 4-methyl-3-hydroxy-pentanoyl-ACP + NADP+ | cytosol | 1.1.1.100 | U3W_RS07750 | -
3-methylbutanoyl-ACPmalonyl-[acyl-carrier-protein] C-acyltransferase (decarboxylating) | 3-methylbutanoyl-ACP,isovaleryl-ACP + H+ + Malonyl-[acyl-carrier protein] → 5-methyl-3-oxo-hexanoyl-ACP + acyl carrier protein + CO2 | cytosol | 2.3.1.41 | U3W_RS06525 and U3W_RS06530 | -
5-methyl-3-oxo-hexanoyl-ACPNADP+ oxidoreductase | 5-methyl-3-oxo-hexanoyl-ACP + H+ + NADPH ⇌ 5-methyl-3-hydroxy-hexanoyl-ACP + NADP+ | cytosol | 1.1.1.100 | U3W_RS07750 | -
5-methyl-3-hydroxy-hexanoyl-ACP hydro-lyase | 5-methyl-3-hydroxy-hexanoyl-ACP → 5-methyl-trans-hex-2-enoyl-ACP + H2O | cytosol | 4.2.1.59 | - | -
5-methyl-trans-hex-2-enoyl-ACPNAD+ oxidoreductase (A-specific) | 5-methyl-trans-hex-2-enoyl-ACP + H+ + NADH → 5-methyl-hexanoyl-ACP + NAD+ | cytosol | 1.3.1.9 | U3W_RS06660 | -
5-methyl-hexanoyl-ACPmalonyl-[acyl-carrier-protein] C-acyltransferase (decarboxylating) | 5-methyl-hexanoyl-ACP + H+ + Malonyl-[acyl-carrier protein] → 7-methyl-3-oxo-octanoyl-ACP + acyl carrier protein + CO2 | cytosol | 2.3.1.41 | U3W_RS06530 and U3W_RS06525 | -
7-methyl-3-oxo-octanoyl-ACPNADP+ oxidoreductase | 7-methyl-3-oxo-octanoyl-ACP + H+ + NADPH ⇌ 7-methyl-3-hydroxy-octanoyl-ACP + NADP+ | cytosol | 1.1.1.100 | U3W_RS07750 | -
7-methyl-3-hydroxy-octanoyl-ACP hydro-lyase | 7-methyl-3-hydroxy-octanoyl-ACP → 7-methyl-trans-oct-2-enoyl-ACP + H2O | cytosol | 4.2.1.59 | - | -
7-methyl-trans-oct-2-enoyl-ACPNAD+ oxidoreductase (A-specific) | 7-methyl-trans-oct-2-enoyl-ACP + H+ + NADH → 7-methyl-octanoyl-ACP + NAD+ | cytosol | 1.3.1.9 | U3W_RS06660 | -
7-methyl-octanoyl-ACPmalonyl-[acyl-carrier-protein] C-acyltransferase (decarboxylating) | 7-methyl-octanoyl-ACP + H+ + Malonyl-[acyl-carrier protein] → 9-methyl-3-oxo-decanoyl-ACP + acyl carrier protein + CO2 | cytosol | 2.3.1.41 | U3W_RS06530 and U3W_RS06525 | -
9-methyl-3-oxo-decanoyl-ACPNADP+ oxidoreductase | 9-methyl-3-oxo-decanoyl-ACP + H+ + NADPH ⇌ 9-methyl-3-hydroxy-decanoyl-ACP + NADP+ | cytosol | 1.1.1.100 | U3W_RS07750 | -
9-methyl-3-hydroxy-decanoyl-ACP hydro-lyase | 9-methyl-3-hydroxy-decanoyl-ACP → 9-methyl-trans-dec-2-enoyl-ACP + H2O | cytosol | 4.2.1.59 | - | -
9-methyl-trans-dec-2-enoyl-ACPNAD+ oxidoreductase (A-specific) | 9-methyl-trans-dec-2-enoyl-ACP + H+ + NADH → 9-methyl-decanoyl-ACP + NAD+ | cytosol | 1.3.1.9 | U3W_RS06660 | -
9-methyl-decanoyl-ACPmalonyl-[acyl-carrier-protein] C-acyltransferase (decarboxylating) | 9-methyl-decanoyl-ACP + H+ + Malonyl-[acyl-carrier protein] → 11-methyl-3-oxo-dodecanoyl-ACP + acyl carrier protein + CO2 | cytosol | 2.3.1.41 | U3W_RS06525 and U3W_RS06530 | -
11-methyl-3-oxo-dodecanoyl-ACPNADP+ oxidoreductase | 11-methyl-3-oxo-dodecanoyl-ACP + H+ + NADPH ⇌ 11-methyl-3-hydroxy-dodecanoyl-ACP + NADP+ | cytosol | 1.1.1.100 | U3W_RS07750 | -
11-methyl-3-hydroxy-dodecanoyl-ACP hydro-lyase | 11-methyl-3-hydroxy-dodecanoyl-ACP → 11-methyl-trans-dodec-2-enoyl-ACP + H2O | cytosol | 4.2.1.59 | - | -
11-methyl-trans-dodec-2-enoyl-ACPNAD+ oxidoreductase (A-specific) | 11-methyl-trans-dodec-2-enoyl-ACP + H+ + NADH → 11-methyl-dodecanoyl-ACP + NAD+ | cytosol | 1.3.1.9 | U3W_RS06660 | -
11-methyl-dodecanoyl-ACPmalonyl-[acyl-carrier-protein] C-acyltransferase (decarboxylating) | 11-methyl-dodecanoyl-ACP + H+ + Malonyl-[acyl-carrier protein] → 13-methyl-3-oxo-tetra-decanoyl-ACP + acyl carrier protein + CO2 | cytosol | 2.3.1.41 | U3W_RS06530 and U3W_RS06525 | -
13-methyl-3-oxo-tetra-decanoyl-ACPNADP+ oxidoreductase | 13-methyl-3-oxo-tetra-decanoyl-ACP + H+ + NADPH ⇌ 13-methyl-3-hydroxy-tetra-decanoyl-ACP + NADP+ | cytosol | 1.1.1.100 | U3W_RS07750 | -
13-methyl-3-hydroxy-tetra-decanoyl-ACP hydro-lyase | 13-methyl-3-hydroxy-tetra-decanoyl-ACP → 13-methyl-trans-tetra-dec-2-enoyl-ACP + H2O | cytosol | 4.2.1.59 | - | -
13-methyl-trans-tetra-dec-2-enoyl-ACPNAD+ oxidoreductase (A-specific) | 13-methyl-trans-tetra-dec-2-enoyl-ACP + H+ + NADH → 13-methyl-tetra-decanoyl-ACP + NAD+ | cytosol | 1.3.1.9 | U3W_RS06660 | -
13-methyl-tetra-decanoyl-ACPmalonyl-[acyl-carrier-protein] C-acyltransferase (decarboxylating) | 13-methyl-tetra-decanoyl-ACP + H+ + Malonyl-[acyl-carrier protein] → 15-methyl-3-oxo-hexa-decanoyl-ACP + acyl carrier protein + CO2 | cytosol | 2.3.1.41 | U3W_RS06530 and U3W_RS06525 | -
15-methyl-3-oxo-hexa-decanoyl-ACPNADP+ oxidoreductase | 15-methyl-3-oxo-hexa-decanoyl-ACP + H+ + NADPH ⇌ 15-methyl-3-hydroxy-hexa-decanoyl-ACP + NADP+ | cytosol | 1.1.1.100 | U3W_RS07750 | -
15-methyl-3-hydroxy-hexa-decanoyl-ACP hydro-lyase | 15-methyl-3-hydroxy-hexa-decanoyl-ACP → 15-methyl-trans-hexa-dec-2-enoyl-ACP + H2O | cytosol | 4.2.1.59 | - | -
15-methyl-trans-hexa-dec-2-enoyl-ACPNAD+ oxidoreductase (A-specific) | 15-methyl-trans-hexa-dec-2-enoyl-ACP + H+ + NADH → 15-methyl-hexa-decanoyl-ACP + NAD+ | cytosol | 1.3.1.9 | U3W_RS06660 | -
4-methyl-3-oxo-hexanoyl-ACPmalonyl-[acyl-carrier-protein] C-acyltransferase (decarboxylating) | 2-methylbutanoyl-ACP,2-methylbutyryl-ACP + H+ + Malonyl-[acyl-carrier protein] → 4-methyl-3-oxo-hexanoyl-ACP + acyl carrier protein + CO2 | cytosol | 2.3.1.41 | U3W_RS06525 and U3W_RS06530 | -
4-methyl-3-oxo-hexanoyl-ACPNADP+ oxidoreductase | 4-methyl-3-oxo-hexanoyl-ACP + H+ + NADPH ⇌ 4-methyl-3-hydroxy-hexanoyl-ACP + NADP+ | cytosol | 1.1.1.100 | U3W_RS07750 | -
4-methyl-3-hydroxy-hexanoyl-ACP hydro-lyase | 4-methyl-3-hydroxy-hexanoyl-ACP → 4-methyl-trans-hex-2-enoyl-ACP + H2O | cytosol | 4.2.1.59 | - | -
4-methyl-trans-hex-2-enoyl-ACPNAD+ oxidoreductase (A-specific) | 4-methyl-trans-hex-2-enoyl-ACP + H+ + NADH → 4-methyl-hexanoyl-ACP + NAD+ | cytosol | 1.3.1.9 | U3W_RS06660 | -
4-methyl-hexanoyl-ACPmalonyl-[acyl-carrier-protein] C-acyltransferase (decarboxylating) | 4-methyl-hexanoyl-ACP + H+ + Malonyl-[acyl-carrier protein] → 6-methyl-3-oxo-octanoyl-ACP + acyl carrier protein + CO2 | cytosol | 2.3.1.41 | U3W_RS06530 and U3W_RS06525 | -
6-methyl-3-oxo-octanoyl-ACPNADP+ oxidoreductase | 6-methyl-3-oxo-octanoyl-ACP + H+ + NADPH ⇌ 6-methyl-3-hydroxy-octanoyl-ACP + NADP+ | cytosol | 1.1.1.100 | U3W_RS07750 | -
6-methyl-3-hydroxy-octanoyl-ACP hydro-lyase | 6-methyl-3-hydroxy-octanoyl-ACP → 6-methyl-trans-oct-2-enoyl-ACP + H2O | cytosol | 4.2.1.59 | - | -
6-methyl-trans-oct-2-enoyl-ACPNAD+ oxidoreductase (A-specific) | 6-methyl-trans-oct-2-enoyl-ACP + H+ + NADH → 6-methyl-octanoyl-ACP + NAD+ | cytosol | 1.3.1.9 | U3W_RS06660 | -
6-methyl-octanoyl-ACPmalonyl-[acyl-carrier-protein] C-acyltransferase (decarboxylating) | 6-methyl-octanoyl-ACP + H+ + Malonyl-[acyl-carrier protein] → 8-methyl-3-oxo-decanoyl-ACP + acyl carrier protein + CO2 | cytosol | 2.3.1.41 | U3W_RS06525 and U3W_RS06530 | -
8-methyl-3-oxo-decanoyl-ACPNADP+ oxidoreductase | 8-methyl-3-oxo-decanoyl-ACP + H+ + NADPH ⇌ 8-methyl-3-hydroxy-decanoyl-ACP + NADP+ | cytosol | 1.1.1.100 | U3W_RS07750 | -
8-methyl-3-hydroxy-decanoyl-ACP hydro-lyase | 8-methyl-3-hydroxy-decanoyl-ACP → 8-methyl-trans-dec-2-enoyl-ACP + H2O | cytosol | 4.2.1.59 | - | -
8-methyl-trans-dec-2-enoyl-ACPNAD+ oxidoreductase (A-specific) | 8-methyl-trans-dec-2-enoyl-ACP + H+ + NADH → 8-methyl-decanoyl-ACP + NAD+ | cytosol | 1.3.1.9 | U3W_RS06660 | -
8-methyl-decanoyl-ACPmalonyl-[acyl-carrier-protein] C-acyltransferase (decarboxylating) | 8-methyl-decanoyl-ACP + H+ + Malonyl-[acyl-carrier protein] → 10-methyl-3-oxo-dodecanoyl-ACP + acyl carrier protein + CO2 | cytosol | 2.3.1.41 | U3W_RS06530 and U3W_RS06525 | -
10-methyl-3-oxo-dodecanoyl-ACPNADP+ oxidoreductase | 10-methyl-3-oxo-dodecanoyl-ACP + H+ + NADPH ⇌ 10-methyl-3-hydroxy-dodecanoyl-ACP + NADP+ | cytosol | 1.1.1.100 | U3W_RS07750 | -
10-methyl-3-hydroxy-dodecanoyl-ACP hydro-lyase | 10-methyl-3-hydroxy-dodecanoyl-ACP → 10-methyl-trans-dodec-2-enoyl-ACP + H2O | cytosol | 4.2.1.59 | - | -
10-methyl-trans-dodec-2-enoyl-ACPNAD+ oxidoreductase (A-specific) | 10-methyl-trans-dodec-2-enoyl-ACP + H+ + NADH → 10-methyl-dodecanoyl-ACP + NAD+ | cytosol | 1.3.1.9 | U3W_RS06660 | -
10-methyl-dodecanoyl-ACPmalonyl-[acyl-carrier-protein] C-acyltransferase (decarboxylating) | 10-methyl-dodecanoyl-ACP + H+ + Malonyl-[acyl-carrier protein] → 12-methyl-3-oxo-tetra-decanoyl-ACP + acyl carrier protein + CO2 | cytosol | 2.3.1.41 | U3W_RS06530 and U3W_RS06525 | -
12-methyl-3-oxo-tetra-decanoyl-ACPNADP+ oxidoreductase | 12-methyl-3-oxo-tetra-decanoyl-ACP + H+ + NADPH ⇌ 12-methyl-3-hydroxy-tetra-decanoyl-ACP + NADP+ | cytosol | 1.1.1.100 | U3W_RS07750 | -
12-methyl-3-hydroxy-tetra-decanoyl-ACP hydro-lyase | 12-methyl-3-hydroxy-tetra-decanoyl-ACP → 12-methyl-trans-tetra-dec-2-enoyl-ACP + H2O | cytosol | 4.2.1.59 | - | -
12-methyl-trans-tetra-dec-2-enoyl-ACPNAD+ oxidoreductase (A-specific) | 12-methyl-trans-tetra-dec-2-enoyl-ACP + H+ + NADH → 12-methyl-tetra-decanoyl-ACP + NAD+ | cytosol | 1.3.1.9 | U3W_RS06660 | -
12-methyl-tetra-decanoyl-ACPmalonyl-[acyl-carrier-protein] C-acyltransferase (decarboxylating) | 12-methyl-tetra-decanoyl-ACP + H+ + Malonyl-[acyl-carrier protein] → 14-methyl-3-oxo-hexa-decanoyl-ACP + acyl carrier protein + CO2 | cytosol | 2.3.1.41 | U3W_RS06530 and U3W_RS06525 | -
14-methyl-3-oxo-hexa-decanoyl-ACPNADP+ oxidoreductase | 14-methyl-3-oxo-hexa-decanoyl-ACP + H+ + NADPH ⇌ 14-methyl-3-hydroxy-hexa-decanoyl-ACP + NADP+ | cytosol | 1.1.1.100 | U3W_RS07750 | -
14-methyl-3-hydroxy-hexa-decanoyl-ACP hydro-lyase | 14-methyl-3-hydroxy-hexa-decanoyl-ACP → 14-methyl-trans-hexa-dec-2-enoyl-ACP + H2O | cytosol | 4.2.1.59 | - | -
14-methyl-trans-hexa-dec-2-enoyl-ACPNAD+ oxidoreductase (A-specific) | 14-methyl-trans-hexa-dec-2-enoyl-ACP + H+ + NADH → 14-methyl-hexa-decanoyl-ACP + NAD+ | cytosol | 1.3.1.9 | U3W_RS06660 | -
acyl-CoA dehydrogenase (octanoyl-CoA), reversed | H+ + NADH + trans-Oct-2-enoyl-CoA → NAD+ + Octanoyl-CoA (n-C8:0CoA) | cytosol | 1.3.8.7, 1.3.8.8 | U3W_RS13195 or U3W_RS16100 | -
acyl-CoA dehydrogenase (decanoyl-CoA), reversed | trans-Dec-2-enoyl-CoA + H+ + NADH → Decanoyl-CoA (n-C10:0CoA) + NAD+ | cytosol | 1.3.8.7, 1.3.8.8 | U3W_RS16100 or U3W_RS13195 | -
acyl-CoA dehydrogenase (dodecanoyl-CoA), reversed | trans-Dodec-2-enoyl-CoA + H+ + NADH → Dodecanoyl-CoA (n-C12:0CoA) + NAD+ | cytosol | 1.3.8.7, 1.3.8.8 | U3W_RS16100 or U3W_RS13195 | -
acyl-CoA dehydrogenase (tetradecanoyl-CoA), reversed | H+ + NADH + trans-Tetradec-2-enoyl-CoA → NAD+ + Tetradecanoyl-CoA (n-C14:0CoA) | cytosol | 1.3.8.7, 1.3.8.8 | U3W_RS16100 or U3W_RS13195 | -
acyl-CoA dehydrogenase (hexadecanoyl-CoA), irreversible | H+ + trans-Hexadec-2-enoyl-CoA + NADH → NAD+ + Palmitoyl-CoA (n-C16:0CoA) | cytosol | 1.3.8.7, 1.3.8.8 | U3W_RS13195 or U3W_RS16100 | -
10-methyl-trans-undec-2-enoyl-ACPNAD+ oxidoreductase (A-specific) | 10-methyl-trans-undec-2-enoyl-ACP + H+ + NADH → 10-methyl-undecanoyl-ACP + NAD+ | cytosol | 1.3.1.9 | U3W_RS06660 | -
10-methyl-undecanoyl-ACPmalonyl-[acyl-carrier-protein] C-acyltransferase (decarboxylating) | 10-methyl-undecanoyl-ACP + H+ + Malonyl-[acyl-carrier protein] → 12-methyl-3-oxo-tridecanoyl-ACP + acyl carrier protein + CO2 | cytosol | 2.3.1.41 | U3W_RS06530 and U3W_RS06525 | -
12-methyl-3-oxo-tridecanoyl-ACPNADP+ oxidoreductase | 12-methyl-3-oxo-tridecanoyl-ACP + H+ + NADPH ⇌ 12-methyl-3-hydroxy-tridecanoyl-ACP + NADP+ | cytosol | 1.1.1.100 | U3W_RS07750 | -
12-methyl-trans-tridec-2-enoyl-ACPNAD+ oxidoreductase (A-specific) | 12-methyl-trans-tridec-2-enoyl-ACP + H+ + NADH → 12-methyl-tridecanoyl-ACP + NAD+ | cytosol | 1.3.1.9 | U3W_RS06660 | -
12-methyl-tridecanoyl-ACPmalonyl-[acyl-carrier-protein] C-acyltransferase (decarboxylating) | 12-methyl-tridecanoyl-ACP + H+ + Malonyl-[acyl-carrier protein] → 14-methyl-3-oxo-pentadecanoyl-ACP + acyl carrier protein + CO2 | cytosol | 2.3.1.41 | U3W_RS06525 and U3W_RS06530 | -
14-methyl-3-oxo-pentadecanoyl-ACPNADP+ oxidoreductase | 14-methyl-3-oxo-pentadecanoyl-ACP + H+ + NADPH ⇌ 14-methyl-3-hydroxy-pentadecanoyl-ACP + NADP+ | cytosol | 1.1.1.100 | U3W_RS07750 | -
14-methyl-trans-pentadec-2-enoyl-ACPNAD+ oxidoreductase (A-specific) | 14-methyl-trans-pentadec-2-enoyl-ACP + H+ + NADH → 14-methyl-pentadecanoyl-ACP + NAD+ | cytosol | 1.3.1.9 | U3W_RS06660 | -
4-methyl-trans-pent-2-enoyl-ACPNAD+ oxidoreductase (A-specific) | 4-methyl-trans-pent-2-enoyl-ACP + H+ + NADH → 4-methyl-pentanoyl-ACP + NAD+ | cytosol | 1.3.1.9 | U3W_RS06660 | -
4-methyl-pentanoyl-ACPmalonyl-[acyl-carrier-protein] C-acyltransferase (decarboxylating) | 4-methyl-pentanoyl-ACP + H+ + Malonyl-[acyl-carrier protein] → 6-methyl-3-oxo-heptanoyl-ACP + acyl carrier protein + CO2 | cytosol | 2.3.1.41 | U3W_RS06530 and U3W_RS06525 | -
6-methyl-3-oxo-heptanoyl-ACPNADP+ oxidoreductase | 6-methyl-3-oxo-heptanoyl-ACP + H+ + NADPH ⇌ 6-methyl-3-hydroxy-heptanoyl-ACP + NADP+ | cytosol | 1.1.1.100 | U3W_RS07750 | -
6-methyl-trans-hept-2-enoyl-ACPNAD+ oxidoreductase (A-specific) | 6-methyl-trans-hept-2-enoyl-ACP + H+ + NADH → 6-methyl-heptanoyl-ACP + NAD+ | cytosol | 1.3.1.9 | U3W_RS06660 | -
6-methyl-heptanoyl-ACPmalonyl-[acyl-carrier-protein] C-acyltransferase (decarboxylating) | 6-methyl-heptanoyl-ACP + H+ + Malonyl-[acyl-carrier protein] → 8-methyl-3-oxo-nonanoyl-ACP + acyl carrier protein + CO2 | cytosol | 2.3.1.41 | U3W_RS06525 and U3W_RS06530 | -
8-methyl-3-oxo-nonanoyl-ACPNADP+ oxidoreductase | 8-methyl-3-oxo-nonanoyl-ACP + H+ + NADPH ⇌ 8-methyl-3-hydroxy-nonanoyl-ACP + NADP+ | cytosol | 1.1.1.100 | U3W_RS07750 | -
8-methyl-trans-non-2-enoyl-ACPNAD+ oxidoreductase (A-specific) | 8-methyl-trans-non-2-enoyl-ACP + H+ + NADH → 8-methyl-nonanoyl-ACP + NAD+ | cytosol | 1.3.1.9 | U3W_RS06660 | -
8-methyl-nonanoyl-ACPmalonyl-[acyl-carrier-protein] C-acyltransferase (decarboxylating) | 8-methyl-nonanoyl-ACP + H+ + Malonyl-[acyl-carrier protein] → 10-methyl-3-oxo-undecanoyl-ACP + acyl carrier protein + CO2 | cytosol | 2.3.1.41 | U3W_RS06530 and U3W_RS06525 | -
10-methyl-3-oxo-undecanoyl-ACPNADP+ oxidoreductase | 10-methyl-3-oxo-undecanoyl-ACP + H+ + NADPH ⇌ 10-methyl-3-hydroxy-undecanoyl-ACP + NADP+ | cytosol | 1.1.1.100 | U3W_RS07750 | -
2-Methylprop-2-enoyl-CoA (2-Methylbut-2-enoyl-CoA) | 2-methylcrotonoyl-CoA(4-) + H2O ⇌ (2S,3S)-3-hydroxy-2-methylbutanoyl-CoA(4-) | cytosol | 4.2.1.17 | U3W_RS16380 | -
3-hydroxyacyl-CoA dehydrogenase (2-Methylacetoacetyl-CoA) | (2S,3S)-3-hydroxy-2-methylbutanoyl-CoA(4-) + NAD+ ⇌ 2-methylacetoacetyl-CoA(4-) + H+ + NADH | cytosol | 1.1.1.35 | (U3W_RS13495 or U3W_RS16380) and U3W_RS16380 | -
Fatty-Acid- Coenzyme A Ligase (Tetradecanoate) | ATP + CoA + tetradecanoate (n-C14:0) → AMP + Diphosphate + Tetradecanoyl-CoA (n-C14:0CoA) | cytosol | 6.2.1.3 | U3W_RS04615 or U3W_RS16390 or U3W_RS16120 | -
C160 Fatty Acid Activation | ATP + CoA + Hexadecanoate (n-C16:0) → AMP + Palmitoyl-CoA (n-C16:0CoA) + Diphosphate | cytosol | 6.2.1.3 | U3W_RS04615 or U3W_RS16120 or U3W_RS16390 | -
Fatty-Acid- Coenzyme A Ligase (Hexadecenoate) | ATP + CoA + Hexadecenoate (n-C16:1) ⇌ AMP + Hexadecenoyl-CoA (n-C16:1CoA) + Diphosphate | cytosol | - | U3W_RS16390 or U3W_RS16120 or U3W_RS04615 | -
C180 Fatty Acid Activation | ATP + CoA + octadecanoate (n-C18:0) → AMP + Diphosphate + Stearoyl-CoA (n-C18:0CoA) | cytosol | 6.2.1.3 | U3W_RS16120 or U3W_RS16390 or U3W_RS04615 | -
C181 Fatty Acid Activation | ATP + CoA + octadecenoate (n-C18:1) → AMP + Octadecenoyl-CoA (n-C18:1CoA) + Diphosphate | cytosol | 6.2.1.3 | U3W_RS16120 or U3W_RS16390 or U3W_RS04615 | -
fatty-acid--CoA ligase (ANTEISO15) | ATP + CoA + Fatty acid (Anteiso-C15:0) ⇌ fa4coa,Anteiso-C15:0 CoA Anteisopentadecanoyl-CoA + AMP + Diphosphate | cytosol | 6.2.1.3 | U3W_RS16390 or U3W_RS16120 or U3W_RS04615 | -
fatty-acid--CoA ligase (ANTEISO17) | ATP + CoA + Fatty acid (Anteiso-C17:0) ⇌ fa12coa,Anteiso-C17:0 CoA Anteisoheptadecanoyl-CoA + AMP + Diphosphate | cytosol | 6.2.1.3 | U3W_RS16120 or U3W_RS16390 or U3W_RS04615 | -
fatty-acid--CoA ligase (ISO14) | ATP + CoA + Fatty acid (Iso-C14:0) ⇌ AMP + fa1coa,Iso-C14:0 CoA Isotetradecanoyl-CoA + Diphosphate | cytosol | 6.2.1.3 | U3W_RS04615 or U3W_RS16120 or U3W_RS16390 | -
fatty-acid--CoA ligase (ISO15) | ATP + CoA + Fatty acid (Iso-C15:0) ⇌ AMP + fa3coa,Iso-C15:0 CoA Isopentadecanoyl-CoA + Diphosphate | cytosol | 6.2.1.3 | U3W_RS16120 or U3W_RS16390 or U3W_RS04615 | -
fatty-acid--CoA ligase (ISO16) | ATP + CoA + Fatty acid (iso-C16:0) ⇌ AMP + fa6coa,Iso-C16:0 CoA Isohexadecanoyl-CoA + Diphosphate | cytosol | 6.2.1.3 | U3W_RS04615 or U3W_RS16390 or U3W_RS16120 | -
fatty-acid--CoA ligase (ISO17) | ATP + CoA + Fatty acid (Iso-C17:0) ⇌ AMP + fa11coa, Iso-C17:0 CoA Isoheptadecanoyl-CoA + Diphosphate | cytosol | 6.2.1.3 | U3W_RS16120 or U3W_RS16390 or U3W_RS04615 | -
3-hydroxyacyl-CoA dehydrogenase (acetoacetyl-CoA) | Acetoacetyl-CoA + H+ + NADH ⇌ (S)-3-hydroxybutanoyl-CoA(4-) + NAD+ | cytosol | 1.1.1.35 | (U3W_RS16380 or U3W_RS13495) and U3W_RS16380 | -
3-hydroxyacyl-CoA dehydrogenase (3-oxohexanoyl-CoA) | 3-Oxohexanoyl-CoA + H+ + NADH ⇌ (S)-3-Hydroxyhexanoyl-CoA + NAD+ | cytosol | 1.1.1.35 | U3W_RS16380 and (U3W_RS13495 or U3W_RS16380) | -
3-hydroxyacyl-CoA dehydrogenase (3-oxooctanoyl-CoA) | 3-Oxooctanoyl-CoA + H+ + NADH ⇌ (S)-3-Hydroxyoctanoyl-CoA + NAD+ | cytosol | 1.1.1.35 | U3W_RS16380 and (U3W_RS16380 or U3W_RS13495) | -
3-hydroxyacyl-CoA dehydrogenase (3-oxodecanoyl-CoA) | 3-Oxodecanoyl-CoA + H+ + NADH ⇌ (S)-3-Hydroxydecanoyl-CoA + NAD+ | cytosol | 1.1.1.35 | U3W_RS16380 and (U3W_RS13495 or U3W_RS16380) | -
3-hydroxyacyl-CoA dehydrogenase (3-oxododecanoyl-CoA) | 3-Oxododecanoyl-CoA + H+ + NADH ⇌ (S)-3-Hydroxydodecanoyl-CoA + NAD+ | cytosol | 1.1.1.35 | U3W_RS16380 and (U3W_RS13495 or U3W_RS16380) | -
3-hydroxyacyl-CoA dehydrogenase (3-oxotetradecanoyl-CoA) | 3-Oxotetradecanoyl-CoA + H+ + NADH ⇌ (S)-3-Hydroxytetradecanoyl-CoA + NAD+ | cytosol | 1.1.1.35 | (U3W_RS16380 or U3W_RS13495) and U3W_RS16380 | -
3-hydroxyacyl-CoA dehydrogenase (3-oxohexadecanoyl-CoA) | 3-oxopalmitoyl-CoA(4-) + H+ + NADH ⇌ (S)-3-Hydroxyhexadecanoyl-CoA + NAD+ | cytosol | 1.1.1.35 | U3W_RS16380 and (U3W_RS16380 or U3W_RS13495) | -
3-hydroxyadipyl-CoA dehydrogenase (NADH) | (3S)-3-Hydroxyadipyl-CoA + NAD+ → H+ + NADH + 3-Oxoadipyl-CoA | cytosol | 1.1.1.35 | U3W_RS16380 and (U3W_RS13495 or U3W_RS16380) | -
beta-ketoacyl-ACP synthase | Acetyl-ACP + H+ + Malonyl-[acyl-carrier protein] → acyl carrier protein + Acetoacetyl-ACP + CO2 | cytosol | 2.3.1.41 | U3W_RS06525 and U3W_RS06530 | -
3-oxoacyl-[acyl-carrier-protein] reductase (n-C4:0) | Acetoacetyl-ACP + H+ + NADPH ⇌ (3R)-3-Hydroxyacyl-[acyl-carrier protein] + NADP+ | cytosol | 1.1.1.100 | U3W_RS07750 | -
3-hydroxyacyl-[acyl-carrier-protein] dehydratase (n-C4:0) | (3R)-3-Hydroxyacyl-[acyl-carrier protein] → But-2-enoyl-[acyl-carrier protein] + H2O | cytosol | 4.2.1.59 | - | -
enoyl-[acyl-carrier-protein] reductase (NADH) (n-C4:0) | But-2-enoyl-[acyl-carrier protein] + H+ + NADH → Butyryl-ACP (n-C4:0ACP) + NAD+ | cytosol | 1.3.1.9 | U3W_RS06660 | -
3-oxoacyl-[acyl-carrier-protein] synthase (n-C6:0) | Butyryl-ACP (n-C4:0ACP) + H+ + Malonyl-[acyl-carrier protein] → 3-Oxohexanoyl-[acyl-carrier protein] + acyl carrier protein + CO2 | cytosol | 2.3.1.41 | U3W_RS06530 and U3W_RS06525 | -
3-oxoacyl-[acyl-carrier-protein] reductase (n-C6:0) | 3-Oxohexanoyl-[acyl-carrier protein] + H+ + NADPH ⇌ (R)-3-Hydroxyhexanoyl-[acyl-carrier protein] + NADP+ | cytosol | 1.1.1.100 | U3W_RS07750 | -
3-hydroxyacyl-[acyl-carrier-protein] dehydratase (n-C6:0) | (R)-3-Hydroxyhexanoyl-[acyl-carrier protein] → H2O + trans-Hex-2-enoyl-[acyl-carrier protein] | cytosol | 4.2.1.59 | - | -
enoyl-[acyl-carrier-protein] reductase (NADH) (n-C6:0) | H+ + NADH + trans-Hex-2-enoyl-[acyl-carrier protein] → Hexanoyl-ACP (n-C6:0ACP) + NAD+ | cytosol | 1.3.1.9 | U3W_RS06660 | -
3-oxoacyl-[acyl-carrier-protein] synthase (n-C8:0) | H+ + Hexanoyl-ACP (n-C6:0ACP) + Malonyl-[acyl-carrier protein] → 3-Oxooctanoyl-[acyl-carrier protein] + acyl carrier protein + CO2 | cytosol | 2.3.1.41 | U3W_RS06525 and U3W_RS06530 | -
3-oxoacyl-[acyl-carrier-protein] reductase (n-C8:0) | 3-Oxooctanoyl-[acyl-carrier protein] + H+ + NADPH ⇌ (R)-3-Hydroxyoctanoyl-[acyl-carrier protein] + NADP+ | cytosol | 1.1.1.100 | U3W_RS07750 | -
3-hydroxyacyl-[acyl-carrier-protein] dehydratase (n-C8:0) | (R)-3-Hydroxyoctanoyl-[acyl-carrier protein] → H2O + trans-Oct-2-enoyl-[acyl-carrier protein] | cytosol | 4.2.1.59 | - | -
enoyl-[acyl-carrier-protein] reductase (NADH) (n-C8:0) | H+ + NADH + trans-Oct-2-enoyl-[acyl-carrier protein] → NAD+ + Octanoyl-ACP (n-C8:0ACP) | cytosol | 1.3.1.9 | U3W_RS06660 | -
3-oxoacyl-[acyl-carrier-protein] synthase (n-C10:0) | H+ + Malonyl-[acyl-carrier protein] + Octanoyl-ACP (n-C8:0ACP) → 3-Oxodecanoyl-[acyl-carrier protein] + acyl carrier protein + CO2 | cytosol | 2.3.1.41 | U3W_RS06525 and U3W_RS06530 | -
3-oxoacyl-[acyl-carrier-protein] reductase (n-C10:0) | 3-Oxodecanoyl-[acyl-carrier protein] + H+ + NADPH ⇌ (R)-3-Hydroxydecanoyl-[acyl-carrier protein] + NADP+ | cytosol | 1.1.1.100 | U3W_RS07750 | -
3-hydroxyacyl-[acyl-carrier-protein] dehydratase (n-C10:0) | (R)-3-Hydroxydecanoyl-[acyl-carrier protein] → H2O + trans-Dec-2-enoyl-[acyl-carrier protein] | cytosol | 4.2.1.59 | - | -
enoyl-[acyl-carrier-protein] reductase (NADH) (n-C10:0) | H+ + NADH + trans-Dec-2-enoyl-[acyl-carrier protein] → Decanoyl-ACP (n-C10:0ACP) + NAD+ | cytosol | 1.3.1.9 | U3W_RS06660 | -
3-oxoacyl-[acyl-carrier-protein] synthase (n-C12:0) | Decanoyl-ACP (n-C10:0ACP) + H+ + Malonyl-[acyl-carrier protein] → 3-Oxododecanoyl-[acyl-carrier protein] + acyl carrier protein + CO2 | cytosol | 2.3.1.41 | U3W_RS06530 and U3W_RS06525 | -
3-oxoacyl-[acyl-carrier-protein] reductase (n-C12:0) | 3-Oxododecanoyl-[acyl-carrier protein] + H+ + NADPH ⇌ (R)-3-Hydroxydodecanoyl-[acyl-carrier protein] + NADP+ | cytosol | 1.1.1.100 | U3W_RS07750 | -
3-hydroxyacyl-[acyl-carrier-protein] dehydratase (n-C12:0) | (R)-3-Hydroxydodecanoyl-[acyl-carrier protein] → H2O + trans-Dodec-2-enoyl-[acyl-carrier protein] | cytosol | 4.2.1.59 | - | -
enoyl-[acyl-carrier-protein] reductase (NADH) (n-C12:0) | H+ + NADH + trans-Dodec-2-enoyl-[acyl-carrier protein] → Dodecanoyl-ACP (n-C12:0ACP) + NAD+ | cytosol | 1.3.1.9 | U3W_RS06660 | -
3-oxoacyl-[acyl-carrier-protein] synthase (n-C14:0) | Dodecanoyl-ACP (n-C12:0ACP) + H+ + Malonyl-[acyl-carrier protein] → 3-Oxotetradecanoyl-[acyl-carrier protein] + acyl carrier protein + CO2 | cytosol | 2.3.1.41 | U3W_RS06525 and U3W_RS06530 | -
3-oxoacyl-[acyl-carrier-protein] reductase (n-C14:0) | 3-Oxotetradecanoyl-[acyl-carrier protein] + H+ + NADPH ⇌ (R)-3-Hydroxytetradecanoyl-[acyl-carrier protein] + NADP+ | cytosol | 1.1.1.100 | U3W_RS07750 | -
3-hydroxyacyl-[acyl-carrier-protein] dehydratase (n-C14:0) | (R)-3-Hydroxytetradecanoyl-[acyl-carrier protein] → H2O + trans-Tetradec-2-enoyl-[acyl-carrier protein] | cytosol | 4.2.1.59 | - | -
enoyl-[acyl-carrier-protein] reductase (NADH) (n-C14:0) | H+ + NADH + trans-Tetradec-2-enoyl-[acyl-carrier protein] → Myristoyl-ACP (n-C14:0ACP) + NAD+ | cytosol | 1.3.1.9 | U3W_RS06660 | -
3-oxoacyl-[acyl-carrier-protein] synthase (n-C16:0) | H+ + Malonyl-[acyl-carrier protein] + Myristoyl-ACP (n-C14:0ACP) → 3-Oxohexadecanoyl-[acyl-carrier protein] + acyl carrier protein + CO2 | cytosol | 2.3.1.41 | U3W_RS06525 and U3W_RS06530 | -
3-oxoacyl-[acyl-carrier-protein] reductase (n-C16:0) | 3-Oxohexadecanoyl-[acyl-carrier protein] + H+ + NADPH ⇌ R-3-hydroxypalmitoyl-[acyl-carrier protein] + NADP+ | cytosol | 1.1.1.100 | U3W_RS07750 | -
3-hydroxyacyl-[acyl-carrier-protein] dehydratase (n-C16:0) | R-3-hydroxypalmitoyl-[acyl-carrier protein] → H2O + trans-Hexadec-2-enoyl-[acyl-carrier protein] | cytosol | 4.2.1.59 | - | -
enoyl-[acyl-carrier-protein] reductase (NADH) (n-C16:0) | H+ + NADH + trans-Hexadec-2-enoyl-[acyl-carrier protein] → NAD+ + Palmitoyl-ACP (n-C16:0ACP) | cytosol | 1.3.1.9 | U3W_RS06660 | -
3-oxoacyl-[acyl-carrier-protein] synthase (n-C18:0) | H+ + Malonyl-[acyl-carrier protein] + Palmitoyl-ACP (n-C16:0ACP) → 3-Oxooctadecanoyl-[acyl-carrier protein] + acyl carrier protein + CO2 | cytosol | 2.3.1.41 | U3W_RS06525 and U3W_RS06530 | -
3-oxoacyl-[acyl-carrier-protein] reductase (n-C18:0) | 3-Oxooctadecanoyl-[acyl-carrier protein] + H+ + NADPH ⇌ (R)-3-Hydroxyoctadecanoyl-[acyl-carrier protein] + NADP+ | cytosol | 1.1.1.100 | U3W_RS07750 | -
3-hydroxyacyl-[acyl-carrier-protein] dehydratase (n-C18:0) | (R)-3-Hydroxyoctadecanoyl-[acyl-carrier protein] → H2O + trans-octadec-2-enoyl-[acyl-carrier protein] | cytosol | 4.2.1.59 | - | -
enoyl-[acyl-carrier-protein] reductase (NADH) (n-C18:0) | H+ + NADH + trans-octadec-2-enoyl-[acyl-carrier protein] → NAD+ + Octadecanoyl-ACP (n-C18:0ACP) | cytosol | 1.3.1.9 | U3W_RS06660 | -

Genes: U3W_RS07750, U3W_RS06525, U3W_RS06530, U3W_RS13195, U3W_RS16100, U3W_RS06660, U3W_RS16380, U3W_RS04615, U3W_RS16390, U3W_RS16120, U3W_RS13495